pyruvate fermentation to acetate II in an organism or community that the file does not name
Subsystem of output_orthofinder_from_UTI89 (PaulineGHG/aucomana), a genome-scale metabolic model of an organism or community that the file does not name. It holds 3 reactions and 6 genes.

reaction | equation | compartment | EC | gene rule | PMID
ACETATEKIN-RXN: acetate kinase | ATP + acetate <=> ADP + acetyl phosphate | cytosol | - | (LF82_2233) or (LF82_0017) | -
PHOSACETYLTRANS-RXN: phosphate acetyltransferase | phosphate + acetyl-CoA <=> acetyl phosphate + CoA | cytosol | - | (LF82_0583) or (LF82_1763) | -
PYRUVDEH-RXN: pyruvate dehydrogenase | pyruvate + CoA + NAD+ => acetyl-CoA + CO2 + NADH | cytosol | - | (LF82_1694) or (LF82_0015) | -

Genes: LF82_2233, LF82_0017, LF82_0583, LF82_1763, LF82_1694, LF82_0015